. (ModelSEED/MicrobiomeNotebooks): Lipopolysaccharide biosynthesis
Organism: Segatella buccae D17
12 reactions and 16 genes.
The model file names no subsystems; reactions are grouped by the subsystem or pathway that their identifiers have in BiGG, VMH, KEGG or MetaCyc, so a group may be only a fragment of its pathway.

1. phosphoenolpyruvate:D-arabinose-5-phosphate C-(1-carboxyvinyl)transferase (phosphate-hydrolysing, 2-carboxy-2-oxoethyl-forming), EC 2.5.1.55, 4.1.2.16
   H2O + Phosphoenolpyruvate + D-Arabinose5-phosphate => Phosphate + 3-Deoxy-D-manno-octulosonate8-phosphate  (cytosol)
   Genes: HGDLEC_01580

2. 3-Deoxy-D-manno-octulosonate-8-phosphate 8-phosphohydrolase, EC 3.1.3.45
   H2O + 3-Deoxy-D-manno-octulosonate8-phosphate => Phosphate + KDO  (cytosol)
   Genes: HGDLEC_01450

3. CTP:3-deoxy-D-manno-octulosonate cytidylyltransferase, EC 2.7.7.38
   CTP + KDO => PPi + H+ + CMP-KDO  (cytosol)
   Genes: HGDLEC_02290

4. CMP-3-deoxy-D-manno-oct-2-ulosonate:(KDO)-lipid IVA 3-deoxy-D-manno-oct-2-ulosonate transferase, EC 2.4.99.13
   CMP-KDO + KDO-lipid IV(A) <=> CMP + H+ + kdo2-lipid iva  (cytosol)
   Genes: HGDLEC_09470

5. Endotoxin Synthesis (lauroyl transferase), EC 2.3.1.-, 2.3.1.241
   kdo2-lipid iva + Dodecanoyl-ACP => Lauroyl-KDO2-lipid IV(A) + ACP  (cytosol)
   Genes: HGDLEC_07665 or HGDLEC_07665

6. CMP-3-deoxy-D-manno-oct-2-ulosonate:lipid IVA 3-deoxy-D-manno-oct-2-ulosonate transferase, EC 2.4.99.12
   CMP-KDO + Lipid IV(A) <=> CMP + H+ + KDO-lipid IV(A)  (cytosol)
   Genes: HGDLEC_09470

7. (R)-3-Hydroxytetradecanoly-[acyl-carrier-protein]:UDP-N-acetyl-glucosamine 3-O-(3-hydroxytetradecanoyl)transferase, EC 2.3.1.129
   UDP-N-acetylglucosamine + H+ + HMA => UDP-3-O-(beta-hydroxymyristoyl)-N-acetylglucosamine + ACP  (cytosol)
   Genes: (HGDLEC_03580 or HGDLEC_03610 or HGDLEC_04855 or HGDLEC_07780) and (HGDLEC_01975 or HGDLEC_11475)

8. UDP-3-O-[(3R)-3-hydroxymyristoyl]-N-acetylglucosamine amidohydrolase, EC 3.5.1.108
   H2O + UDP-3-O-(beta-hydroxymyristoyl)-N-acetylglucosamine <=> Acetate + UDP-3-O-(beta-hydroxymyristoyl)-D-glucosamine  (cytosol)
   Genes: HGDLEC_01980

9. (3R)-3-hydroxymyristoyl-[acyl-carrier protein]:UDP-3-O-[(3R)-3-hydroxymyristoyl]-alpha-D-glucosamine N-acetyltransferase, EC 2.3.1.191
   UDP-3-O-(beta-hydroxymyristoyl)-D-glucosamine + HMA => UDP-2,3-bis(3-hydroxytetradecanoyl)glucosamine + ACP  (cytosol)
   Genes: HGDLEC_01985

10. UDP-2,3-bis(3-hydroxytetradecanoyl)glucosamine:2,3-bis-(3-hydroxytetradecanoyl)-alpha-D-glucosaminyl-1-phosphate 2,3-bis(3-hydroxytetradecanoyl)-glucosaminyltransferase, EC 2.4.1.182
   UDP-2,3-bis(3-hydroxytetradecanoyl)glucosamine + Lipid X <=> UDP + Lipid A disaccharide  (cytosol)
   Genes: HGDLEC_04685

11. ATP:2,3,2',3'-tetrakis(3-hydroxytetradecanoyl)-D-glucosaminyl-beta-D-1,6-glucosaminyl-alpha-phosphate 4-O'-phosphotransferase, EC 2.7.1.130
   ATP + Lipid A disaccharide => ADP + H+ + Lipid IV(A)  (cytosol)
   Genes: HGDLEC_03655

12. UDP-2,3-bis[(3R)-3-hydroxymyristoyl]-alpha-D-glucosamine 2,3-bis[(3R)-3-hydroxymyristoyl]-beta-D-glucosaminyl 1-phosphate phosphohydrolase, EC 3.6.1.54
   H2O + UDP-2,3-bis(3-hydroxytetradecanoyl)glucosamine => 2 H+ + UMP + Lipid X  (cytosol)
   Genes: HGDLEC_05615